A KEGG organism pathway
Organism: Bacillus sp. 1NLA3E (Prokaryotes > Bacteria > Bacilli > Bacillus)
Genes are placed on KEGG's reference pathway by orthology. The organism may not use every step.

## Reactions
  Malonyl-CoA + Acyl-carrier protein => Malonyl-[acyl-carrier protein]. Malonyl-CoA + Acyl-carrier protein <=> CoA + Malonyl-[acyl-carrier protein] (R01626, EC 2.3.1.39). Catalysed by [acyl-carrier-protein] S-malonyltransferase: B1NLA3E_06410.
  Apo-[acyl-carrier protein] => Acyl-carrier protein. CoA + Apo-[acyl-carrier protein] <=> Adenosine 3',5'-bisphosphate + Acyl-carrier protein (R01625, EC 2.7.8.7). Catalysed by holo-[acyl-carrier protein] synthase: acpS (B1NLA3E_00925).

## Other genes on the map
  acpP (B1NLA3E_06420): acyl carrier protein [K02078]
  B1NLA3E_11075: fatty acid desaturase type 2 [K03921; EC 1.14.19.2, 1.14.19.11, 1.14.19.26]

Name of this pathway: Mycolic acid biosynthesis - Bacillus sp. 1NLA3E
KEGG pathway baci00074
Class: Metabolism > Lipid metabolism
